One subsystem of EMBL GEMs Peptostreptococcus russellii Calf135, a genome-scale metabolic model of Peptostreptococcus russellii Calf135: 16 reactions and 12 genes.
The model file names no subsystems; reactions are grouped by the subsystem or pathway that their identifiers have in BiGG, VMH, KEGG or MetaCyc, so a group may be only a fragment of its pathway.

1. Argininosuccinate synthase, EC 6.3.4.5
   L-Aspartate + ATP + L-Citrulline → AMP + N(omega)-(L-Arginino)succinate + H+ + Diphosphate  (cytosol)
   Genes: WP_091973176.1 or WP_091975096.1

2. Argininosuccinate lyase, EC 4.3.2.1
   N(omega)-(L-Arginino)succinate ⇌ L-Arginine + Fumarate  (cytosol)
   Genes: WP_091975094.1

3. Arginine decarboxylase, EC 4.1.1.19
   L-Arginine + H+ → Agmatine + CO2  (cytosol)
   Genes: WP_091975882.1

4. Agmatinase, EC 3.5.3.11
   Agmatine + H2O → Putrescine + Urea  (cytosol)

5. Carbamoyl-phosphate synthase (glutamine-hydrolysing), EC 6.3.5.5
   2 ATP + L-Glutamine + H2O + Bicarbonate → 2 ADP + Carbamoyl phosphate + L-Glutamate + 2 H+ + Phosphate  (cytosol)
   Genes: WP_091975760.1 and WP_091975761.1

6. 2-keto-4-methylthiobutyrate transamination, EC 2.6.1.5, 2.6.1.57
   L-Glutamate + 2-keto-4-methylthiobutyrate → 2-Oxoglutarate + L-Methionine  (cytosol)
   Genes: WP_091975948.1

7. 4-aminobutyrate transaminase, EC 2.6.1.19
   4-Aminobutanoate + 2-Oxoglutarate → L-Glutamate + Succinic semialdehyde  (cytosol)
   Genes: WP_091975592.1

8. 5-methylthioribose kinase, EC 2.7.1.100
   5-Methylthio-D-ribose + ATP → ADP + H+ + 5-Methylthio-5-deoxy-D-ribose 1-phosphate  (cytosol)
   Genes: WP_091976116.1

9. 5-methylthioribose-1-phosphate isomerase, EC 5.3.1.23
   5-Methylthio-5-deoxy-D-ribose 1-phosphate ⇌ 5-Methylthio-5-deoxy-D-ribulose 1-phosphate  (cytosol)
   Genes: WP_091976117.1

10. 5-Methylthio-5-deoxy-D-ribulose 1-phosphate dehydratase, EC 4.2.1.109
   5-Methylthio-5-deoxy-D-ribulose 1-phosphate → H2O + 2,3-diketo-5-methylthio-1-phosphopentane  (cytosol)

11. 2 3 diketo 5 methylthio 1 phosphopentane degradation reaction
   3 H2O + 2,3-diketo-5-methylthio-1-phosphopentane → Formate + 6 H+ + Phosphate + 2-keto-4-methylthiobutyrate  (cytosol)

12. Ornithine cyclodeaminase, EC 4.3.1.12
   Ornithine → Ammonium + L-Proline  (cytosol)
   Genes: WP_091974446.1

13. Proline dehydrogenase, EC 1.5.99.8
   Flavin adenine dinucleotide oxidized + L-Proline → 1-Pyrroline-5-carboxylate + Flavin adenine dinucleotide reduced + H+  (cytosol)

14. Pyrroline-5-carboxylate reductase, EC 1.5.1.2
   1-Pyrroline-5-carboxylate + 2 H+ + Nicotinamide adenine dinucleotide phosphate - reduced → Nicotinamide adenine dinucleotide phosphate + L-Proline  (cytosol)
   Genes: WP_091974280.1

15. Pyrroline-5-carboxylate reductase(nadh), EC 1.5.99.8
   1-Pyrroline-5-carboxylate + 2 H+ + Nicotinamide adenine dinucleotide - reduced → Nicotinamide adenine dinucleotide + L-Proline  (cytosol)
   Genes: WP_091974280.1

16. Ornithine Decarboxylase, EC 4.1.1.17
   H+ + Ornithine → CO2 + Putrescine  (cytosol)
   Genes: WP_091975882.1

Subsystem: Arginine and proline metabolism